One carbon pool by folate in Streptococcus mutans UA159
Subsystem of 210007.7 (emmamglass/PATHGENN), a genome-scale metabolic model of Streptococcus mutans UA159. It holds 14 reactions and 10 genes.
The model file names no subsystems; reactions are grouped by the subsystem or pathway that their identifiers have in BiGG, VMH, KEGG or MetaCyc, so a group may be only a fragment of its pathway.
The model names genes by KEGG entries, such as rum:CK1_06990. These are probably homologs, not this organism's own genes.

1. 5-Formyltetrahydrofolate Cyclo-Ligase, EC 6.3.3.2
   ATP + 5-Formyltetrahydrofolate → ADP + Phosphate + 5-10-Methenyltetrahydrofolate  (cytosol)
   Genes: rum:CK1_06990 or lcn:C270_04450 or smu:SMU_320

2. Methenyltetrahydrofolate Cyclohydrolase, EC 3.5.4.9
   H+ + 10-Formyltetrahydrofolate ⇌ 5-10-Methenyltetrahydrofolate + H2O  (cytosol)
   Genes: smu:SMU_572

3. Methylenetetrahydrofolate Dehydrogenase (Nadp+), EC 1.5.1.5
   NADPH + 5-10-Methenyltetrahydrofolate ⇌ 5-10-Methylenetetrahydrofolate + NADP  (cytosol)
   Genes: smu:SMU_572

4. 5-Methyltetrahydrofolate:Nad+ Oxidoreductase, EC 1.5.1.20
   NADH + H+ + 5-10-Methylenetetrahydrofolate ⇌ 5-Methyltetrahydrofolate + NAD  (cytosol)
   Genes: sags:SaSA20_1663

5. 5,10-methylenetetrahydrofolate reductase (FADH)-(NADP), EC 1.5.1.20
   NADPH + H+ + 5-10-Methylenetetrahydrofolate ⇌ NADP + 5-Methyltetrahydrofolate  (cytosol)
   Genes: sags:SaSA20_1663

6. N2-Formyl-N1-(5-phospho-D-ribosyl)glycinamide formyltransferase, EC 2.1.2.2
   2 H+ + Tetrahydrofolate + N-Formyl-GAR ⇌ GAR + H2O + 5-10-Methenyltetrahydrofolate  (cytosol)
   Genes: smu:SMU_35

7. 10-Formyltetrahydrofolate:L-methionyl-tRNA N-formyltransferase, EC 2.1.2.9
   L-Methionyl-tRNA + 10-Formyltetrahydrofolate ⇌ N-Formylmethionyl-tRNA + H+ + Tetrahydrofolate  (cytosol)
   Genes: eat:EAT1b_2867 or smj:SMULJ23_1509

8. 5,6,7,8-Tetrahydrofolate:Nadp+ Oxidoreductase, EC 1.5.1.3
   Folate + 2 NADPH + 2 H+ ⇌ 2 NADP + Tetrahydrofolate  (cytosol)
   Genes: smu:SMU_947

9. 5,6,7,8-tetrahydrofolate:NADP+ oxidoreductase, EC 1.5.1.3
   NADP + Tetrahydrofolate ⇌ NADPH + H+ + Dihydrofolate  (cytosol)
   Genes: smu:SMU_947

10. Dihydrofolate:NAD+ oxidoreductase, EC 1.5.1.3
   NAD + Dihydrofolate ⇌ NADH + H+ + Folate  (cytosol)
   Genes: smu:SMU_947

11. 5,6,7,8-Tetrahydrofolate:NAD+ oxidoreductase, EC 1.5.1.3
   2 NAD + Tetrahydrofolate ⇌ 2 NADH + 2 H+ + Folate  (cytosol)
   Genes: smu:SMU_947

12. Dihydrofolate:NADP+ oxidoreductase, EC 1.5.1.3
   NADP + Dihydrofolate ⇌ NADPH + H+ + Folate  (cytosol)
   Genes: smu:SMU_947

13. 5,6,7,8-Tetrahydrofolate:NAD+ oxidoreductase, EC 1.5.1.3
   NADH + H+ + Dihydrofolate ⇌ NAD + Tetrahydrofolate  (cytosol)
   Genes: smu:SMU_947

14. Formate--Tetrahydrofolate Ligase, EC 6.3.4.3
   ATP + Formate + Tetrahydrofolate ⇌ ADP + Phosphate + 10-Formyltetrahydrofolate  (cytosol)
   Genes: smu:SMU_1073

Genes: eat:EAT1b_2867, smj:SMULJ23_1509, smu:SMU_572, smu:SMU_947, sags:SaSA20_1663, rum:CK1_06990, lcn:C270_04450, smu:SMU_320, smu:SMU_35, smu:SMU_1073